GCA_001314995.1 (dienerlab/2026_strain_course): FOLATE-SYN-GS1
Organism: an organism or community that the file does not name
21 reactions and 7 genes.

- H2O + GTP -> 2 H+ + Formate + 7,8-Dihydroneopterin 3'-triphosphate in the cytosol. GTP 7,8-8,9-dihydrolase (EC 3.5.4.16), encoded by CP012938_1_3975.
- H2O + Formamidopyrimidine nucleoside triphosphate <-> H+ + Formate + 2,5-Diaminopyrimidine nucleoside triphosphate in the cytosol. formamidopyrimidine nucleoside triphosphate amidohydrolase (EC 3.5.4.16), encoded by CP012938_1_3975.
- 2,5-Diaminopyrimidine nucleoside triphosphate <-> 2,5-Diamino-6-(5'-triphosphoryl-3',4'-trihydroxy-2'-oxopentyl)- amino-4-oxopyrimidine in the cytosol. 2,5-Diaminopyrimidine nucleoside triphosphate mutase (EC 3.5.4.16), encoded by CP012938_1_3975.
- 2,5-Diamino-6-(5'-triphosphoryl-3',4'-trihydroxy-2'-oxopentyl)- amino-4-oxopyrimidine -> H2O + 7,8-Dihydroneopterin 3'-triphosphate in the cytosol. 2-Amino-4-hydroxy-6-(erythro-1,2,3-trihydroxypropyl) dihydropteridine triphosphate hydrolase (EC 3.5.4.16), encoded by CP012938_1_3975.
- 3 H2O + 7,8-Dihydroneopterin 3'-triphosphate -> 2 H+ + 3 Phosphate + Dihydroneopterin in the cytosol. 2-Amino-4-hydroxy-6-(erythro-1,2,3-trihydroxypropyl) dihydropteridine triphosphate phosphohydrolase (alkaline optimum) (EC 3.1.3.2, 3.1.3.1), encoded by CP012938_1_2405 or CP012938_1_2760 or CP012938_1_4539.
- Dihydroneopterin -> Glycolaldehyde + 6-hydroxymethyl dihydropterin in the cytosol. 2-amino-4-hydroxy-6-(D-erythro-1,2,3-trihydroxypropyl)-7,8-dihydropteridine glycolaldehyde-lyase (EC 4.1.2.25), no gene assigned.
- ABEE + 6-hydroxymethyl dihydropterin -> H2O + Dihydropteroate in the cytosol. 2-amino-4-hydroxy-6-hydroxymethyl-7,8-dihydropteridine:4-aminobenzoate 2-amino-4-hydroxydihydropteridine-6-methenyltransferase (EC 2.5.1.15), encoded by CP012938_1_3708.
- ATP + L-Glutamate + Dihydropteroate -> H+ + ADP + Phosphate + Dihydrofolate in the cytosol. 7,8-dihydropteroate:L-glutamate ligase (ADP-forming) (EC 6.3.2.12), encoded by CP012938_1_1329.
- NAD + Tetrahydrofolate <-> H+ + NADH + Dihydrofolate in the cytosol. 5,6,7,8-Tetrahydrofolate:NAD+ oxidoreductase (EC 1.5.1.3), encoded by CP012938_1_2041 or CP012938_1_3975.
- NADP + Tetrahydrofolate <-> H+ + NADPH + Dihydrofolate in the cytosol. 5,6,7,8-Tetrahydrofolate:NADP+ oxidoreductase (EC 1.5.1.3), encoded by CP012938_1_2041 or CP012938_1_3975.
- NAD + Dihydrofolate <-> H+ + NADH + Folate in the cytosol. Dihydrofolate:NAD+ oxidoreductase (EC 1.5.1.3), encoded by CP012938_1_2041 or CP012938_1_3975.
- H+ + NADPH + Folate -> NADP + Dihydrofolate in the cytosol. Dihydrofolate:NADP+ oxidoreductase (EC 1.5.1.3), encoded by CP012938_1_2041 or CP012938_1_3975.
- 2 H+ + 2 NADPH + Folate -> 2 NADP + Tetrahydrofolate in the cytosol. 5,6,7,8-tetrahydrofolate:NADP+ oxidoreductase (EC 1.5.1.3), encoded by CP012938_1_2041 or CP012938_1_3975.
- 2 H+ + 2 NADH + Folate -> 2 NAD + Tetrahydrofolate in the cytosol. 5,6,7,8-Tetrahydrofolate:NAD+ oxidoreductase (EC 1.5.1.3), encoded by CP012938_1_2041 or CP012938_1_3975.
- H2O + GTP -> H+ + Formamidopyrimidine nucleoside triphosphate in the cytosol. GTP 8,9-hydrolase (EC 3.5.4.16), encoded by CP012938_1_3975.
- H2O + Glycerone-phosphate -> Phosphate + Glycerone in the cytosol. Glycerone phosphate phosphohydrolase (alkaline optimum) (EC 3.1.3.2, 3.1.3.1), encoded by CP012938_1_2405 or CP012938_1_2760 or CP012938_1_4539.
- ATP + L-Glutamate + 10-Formyltetrahydrofolate -> H+ + ADP + Phosphate + 10-Formyl-THF-L-glutamate in the cytosol. 10-Formyltetrahydrofolate:L-glutamate ligase (ADP-forming) (EC 6.3.2.12), encoded by CP012938_1_1329.
- H2O + Thiamine phosphate -> Phosphate + Thiamin in the cytosol. thiamin monophosphate phosphohydrolase (EC 3.1.3.2, 3.1.3.1), encoded by CP012938_1_2405 or CP012938_1_2760 or CP012938_1_4539.
- H2O + 4-Nitrophenyl phosphate -> Phosphate + PNP in the cytosol. 4-Nitrophenyl phosphate phosphohydrolase (EC 3.1.3.2, 3.1.3.1), encoded by CP012938_1_2405 or CP012938_1_2760 or CP012938_1_4539.
- ABEE + 2-Amino-4-hydroxy-6-hydroxymethyl-7-8-dihydropteridinediphosphate -> H+ + PPi + Dihydropteroate in the cytosol. 2-amino-4-hydroxy-6-hydroxymethyl-7,8-dihydropteridine-diphosphate:4-aminobenzoate 2-amino-4-hydroxydihydropteridine-6-methenyltransferase (EC 2.5.1.15), encoded by CP012938_1_3708.
- H2O + ethylphosphate -> Phosphate + Ethanol in the cytosol. alkaline phosphatase (EC 3.1.3.2, 3.1.3.1), encoded by CP012938_1_2405 or CP012938_1_2760 or CP012938_1_4539.

Genes: CP012938_1_3975, CP012938_1_2041, CP012938_1_2405, CP012938_1_2760, CP012938_1_4539, CP012938_1_1329, CP012938_1_3708